A KEGG organism pathway
Organism: Chlamydia trachomatis RC-J/966 (Prokaryotes > Bacteria > Chlamydiota > Chlamydia)
Derived from the reference map by orthology, which does not show that the pathway is active here.

## Reaction sequence 1
Step 1: D-Fructose 6-phosphate => D-Glucosamine 6-phosphate. L-Glutamine + D-Fructose 6-phosphate <=> L-Glutamate + D-Glucosamine 6-phosphate (R00768, EC 2.6.1.16). Catalysed by glutamine---fructose-6-phosphate transaminase (isomerizing): CTRC966_04355.
Step 2: D-Glucosamine 6-phosphate => alpha-D-Glucosamine 1-phosphate. alpha-D-Glucosamine 1-phosphate <=> D-Glucosamine 6-phosphate (R02060, EC 5.4.2.10). Catalysed by phosphoglucosamine mutase: glmM (CTRC966_04350).
Step 3: alpha-D-Glucosamine 1-phosphate => N-Acetyl-alpha-D-glucosamine 1-phosphate. Acetyl-CoA + alpha-D-Glucosamine 1-phosphate <=> CoA + N-Acetyl-alpha-D-glucosamine 1-phosphate (R05332, EC 2.3.1.157). Catalysed by bifunctional UDP-N-acetylglucosamine pyrophosphorylase / glucosamine-1-phosphate N-acetyltransferase: CTRC966_03315.
Step 4: N-Acetyl-alpha-D-glucosamine 1-phosphate => UDP-N-acetyl-alpha-D-glucosamine. UTP + N-Acetyl-alpha-D-glucosamine 1-phosphate <=> Diphosphate + UDP-N-acetyl-alpha-D-glucosamine (R00416, EC 2.7.7.23). Catalysed by UDP-N-acetylglucosamine/UDP-N-acetylgalactosamine diphosphorylase: CTRC966_03780; bifunctional UDP-N-acetylglucosamine pyrophosphorylase / glucosamine-1-phosphate N-acetyltransferase: CTRC966_03315.
Step 5: UDP-N-acetyl-alpha-D-glucosamine => UDP-N-acetyl-3-(1-carboxyvinyl)-D-glucosamine. Phosphoenolpyruvate + UDP-N-acetyl-alpha-D-glucosamine <=> UDP-N-acetyl-3-(1-carboxyvinyl)-D-glucosamine + Orthophosphate (R00660, EC 2.5.1.7). Catalysed by UDP-N-acetylglucosamine 1-carboxyvinyltransferase: CTRC966_02395.
Step 6: UDP-N-acetyl-3-(1-carboxyvinyl)-D-glucosamine => UDP-N-acetylmuramate. UDP-N-acetylmuramate + NAD+ <=> UDP-N-acetyl-3-(1-carboxyvinyl)-D-glucosamine + NADH + H+ (R03191, EC 1.3.1.98). Catalysed by UDP-N-acetylmuramate dehydrogenase: murB (CTRC966_04435). Alternatively: UDP-N-acetylmuramate + NADP+ <=> UDP-N-acetyl-3-(1-carboxyvinyl)-D-glucosamine + NADPH + H+ (R03192, EC 1.3.1.98). Catalysed by UDP-N-acetylmuramate dehydrogenase: murB.

## Reaction sequence 2 (genes listed for only part of it)
Step 1: D-Ribulose 5-phosphate => D-Arabinose 5-phosphate. D-Arabinose 5-phosphate <=> D-Ribulose 5-phosphate (R01530, EC 5.3.1.13). Catalysed by arabinose-5-phosphate isomerase: CTRC966_02080.
Step 2: D-Arabinose 5-phosphate => 3-Deoxy-D-manno-octulosonate 8-phosphate. 3-Deoxy-D-manno-octulosonate 8-phosphate + Orthophosphate <=> Phosphoenolpyruvate + D-Arabinose 5-phosphate + H2O (R03254, EC 2.5.1.55). Catalysed by 2-dehydro-3-deoxyphosphooctonate aldolase (KDO 8-P synthase): CTRC966_03460.
Step 3: 3-Deoxy-D-manno-octulosonate 8-phosphate => 3-Deoxy-D-manno-octulosonate. Reaction R03350. No gene is listed for this step.
Step 4: 3-Deoxy-D-manno-octulosonate => CMP-3-deoxy-D-manno-octulosonate. CTP + 3-Deoxy-D-manno-octulosonate <=> Diphosphate + CMP-3-deoxy-D-manno-octulosonate (R03351, EC 2.7.7.38). Catalysed by 3-deoxy-manno-octulosonate cytidylyltransferase (CMP-KDO synthetase): CTRC966_00950.

## Further reactions
  D-Mannose 6-phosphate <=> D-Mannose 1-phosphate (R01818, EC 5.4.2.8). Catalysed by phosphomannomutase: CTRC966_01525.
  N-Acetyl-alpha-D-galactosamine 1-phosphate => UDP-N-acetyl-D-galactosamine. UTP + N-Acetyl-alpha-D-galactosamine 1-phosphate <=> Diphosphate + UDP-N-acetyl-D-galactosamine (R10183, EC 2.7.7.83). Catalysed by UDP-N-acetylglucosamine/UDP-N-acetylgalactosamine diphosphorylase: CTRC966_03780.
  D-Glucose 1-phosphate => ADP-glucose. ATP + D-Glucose 1-phosphate <=> Diphosphate + ADP-glucose (R00948, EC 2.7.7.27). Catalysed by glucose-1-phosphate adenylyltransferase: CTRC966_02585.
  alpha-D-Glucose 6-phosphate <=> D-Fructose 6-phosphate (R13199, EC 5.3.1.9). Catalysed by glucose-6-phosphate isomerase: pgi (CTRC966_01975).

The pathway described above: Biosynthesis of nucleotide sugars - Chlamydia trachomatis RC-J/966
KEGG pathway ctmj01250
Class: Pathway map

## Modules complete in this genome
  UDP-GlcNAc biosynthesis, prokaryotes, Fru-6P => UDP-GlcNAc (M00909)
  UDP-MurNAc biosynthesis, Fru-6P => UDP-MurNAc (M00995)
